AGORA2 Citrobacter freundii GTC 09479: Heme synthesis
Organism: Citrobacter freundii GTC 09479
9 reactions and 12 genes.

1. Ferrochelatase, Cytosol
   Fe2+ + Protoporphyrin → 2 H+ + Protoheme  (cytosol)
   Genes: H262_RS02180

2. Heme O synthase, EC 2.5.1.-
   Farnesyl diphosphate + H2O + Protoheme → Heme O + Diphosphate  (cytosol)
   Genes: H262_RS01870

3. glutamate-1-semialdehyde aminotransferase, EC 5.4.3.8
   L-Glutamate 1-semialdehyde ⇌ 5-Amino-4-oxopentanoate  (cytosol)
   Genes: H262_RS09760

4. Porphobilinogen Synthase, EC 4.2.1.24
   2 5-Amino-4-oxopentanoate → 2 H2O + H+ + Porphobilinogen  (cytosol)
   Genes: H262_RS01565 or WP_003024724.1

5. Hydroxymethylbilane Synthase, EC 2.5.1.61, 4.3.1.8
   H2O + 4 Porphobilinogen → Hydroxymethylbilane + 4 Ammonium  (cytosol)
   Genes: H262_RS15975

6. Uroporphyrinogen-Iii Synthase, EC 4.2.1.75
   Hydroxymethylbilane → H2O + Uroporphyrinogen III  (cytosol)
   Genes: (WP_003017952.1 or H262_RS15980) or (H262_RS01405 or WP_003847674.1)

7. Uroporphyrinogen Decarboxylase (Uroporphyrinogen Iii), EC 4.1.1.37
   4 H+ + Uroporphyrinogen III → 4 CO2 + Coproporphyrinogen III  (cytosol)
   Genes: H262_RS11850

8. Coproporphyrinogen Oxidase (O2 Required), EC 1.3.3.3
   Coproporphyrinogen III + 2 H+ + O2 → 2 CO2 + 2 H2O + Protoporphyrinogen IX  (cytosol)
   Genes: H262_RS03570

9. uroporphyrinogen decarboxylase (uroporphyrinogen I), EC 4.1.1.37
   UroporphyrinogenI + 4 H+ → 4 CO2 + Coproporphyrinogen I  (cytosol)
   Genes: H262_RS11850